Inositol phosphate metabolism in an organism or community that the file does not name
Subsystem of Anoxybacillus_SEED_model (itsamit/GCM), a genome-scale metabolic model of an organism or community that the file does not name. It holds 6 reactions and 6 genes.
The model file names no subsystems; reactions are grouped by the subsystem or pathway that their identifiers have in BiGG, VMH, KEGG or MetaCyc, so a group may be only a fragment of its pathway.

1. 1D myo Inositol 1 phosphate phosphohydrolase (rxn00881_c0), EC 3.1.3.25
   H2O + Inositol => Phosphate + L-Inositol  (cytosol_0)
   Genes: fig|6666666.1000596.peg.4729 or fig|6666666.1000596.peg.4704

2. myo inositol hexakisphosphate 4 phosphohydrolase (rxn02418_c0), EC 3.1.3.26, 3.1.3.62
   H2O + Phytate <=> Phosphate + H+ + Inositol 1,2,3,5,6-pentakisphosphate  (cytosol_0)
   Genes: fig|6666666.1000596.peg.1738 or fig|6666666.1000596.peg.3769

3. 1D myo Inositol 4 phosphate phosphohydrolase (rxn00882_c0), EC 3.1.3.25
   H2O + Inositol => Phosphate + L-Inositol  (cytosol_0)
   Genes: fig|6666666.1000596.peg.4729 or fig|6666666.1000596.peg.4704

4. D-myo-Inositol 1,3,4,5-tetrakisphosphate 5-phosphohydrolase (rxn02458_c0), EC 3.1.3.56
   H2O + Inositol <=> Phosphate + H+ + Inositol 1,3,4-trisphosphate  (cytosol_0)
   Genes: fig|6666666.1000596.peg.2330

5. 3D 3 54 Trihydroxycyclohexane 1 2 dione acylhydrolase decyclizing (rxn12147_c0), EC 3.7.1.-, 3.7.1.22
   H2O + DKDI => H+ + 5-Deoxy glucuronic  (cytosol_0)
   Genes: fig|6666666.1000596.peg.2405

6. D-myo-Inositol-1,4,5-trisphosphate 5-phosphohydrolase (rxn02435_c0), EC 3.1.3.56, 3.1.3.56-
   H2O + Ins(1,4,5)P3 <=> Phosphate + H+ + Inositol 1,4-bisphosphate  (cytosol_0)
   Genes: fig|6666666.1000596.peg.2330

Genes: fig|6666666.1000596.peg.4729, fig|6666666.1000596.peg.4704, fig|6666666.1000596.peg.1738, fig|6666666.1000596.peg.3769, fig|6666666.1000596.peg.2330, fig|6666666.1000596.peg.2405